One subsystem of Model Exported from COBRA Toolbox (emilpaulitz/PCM), a genome-scale metabolic model of Arabidopsis thaliana: 4 reactions and 18 genes.

- 4 H+, proton + Uroporphyrinogen_III -> 4 CO2, carbon dioxide + Coproporphyrinogen_III in the chloroplast. uroporphyrinogen III decarboxylase d0 (EC 4.1.1.37), encoded by LOC113299183 or LOC113310709 or LOC113358403 or lcl_NC_039366.1_prot_XP_026415244.1_4246 or lcl_NC_039366.1_prot_XP_026415245.1_4247 or lcl_NC_039368.1_prot_XP_026426380.1_729 or lcl_NC_039368.1_prot_XP_026426381.1_730.
- O2, oxygen + 2 H+, proton + Coproporphyrinogen_III -> 2 H2O, water + 2 CO2, carbon dioxide + Protoporphyrinogen_IX in the chloroplast. coproporphyrinogen III oxidase d0 (EC 1.3.3.3), encoded by LOC113275690 or LOC113281923 or LOC113322730 or lcl_NC_039361.1_prot_XP_026381017.1_2241 or lcl_NC_039362.1_prot_XP_026386609.1_1902 or lcl_NC_039368.1_prot_XP_026426654.1_2075.
- 3 O2, oxygen + Protoporphyrinogen_IX -> 3 Hydrogen peroxide + Protoporphyrin in the chloroplast. protoporphyrinogen-IX:oxygen oxidoreductase (EC 1.3.3.4), encoded by LOC113347067.
- Nicotinamide adenine dinucleotide phosphate - reduced + O2, oxygen + H+, proton + 13(1)-Hydroxy-magnesium-protoporphyrin IX 13-monomethyl ester -> 2 H2O, water + Nicotinamide adenine dinucleotide phosphate + 13(1)-Oxo-magnesium-protoporphyrin IX 13-monomethyl ester in the chloroplast. magnesium-protoporphyrin IX monomethyl ester (oxidative) cyclase (EC 1.14.13.81), encoded by LOC113309376 or LOC113322506 or lcl_NC_039366.1_prot_XP_026413580.1_5818 or lcl_NC_039368.1_prot_XP_026426385.1_2046.

Subsystem: MetaCyc:3,8-divinyl-chlorophyllide a biosynthesis I (aerobic, light-dependent)